AGORA2 Klebsiella pneumoniae UHKPC29: Bile acid metabolism
Organism: Klebsiella pneumoniae UHKPC29
3 reactions and 4 genes.
Reactions are grouped by the subsystem they have in other AGORA2 strains.

- Glycodeoxycholic Acid + H2O → deoxycholic acid + Glycine + H+ in the periplasm. Glycodeoxycholate hydrolysis by bile salt hydrolase (EC 3.5.1.24), periplasmatic, no gene assigned.
- 3alpha,7alpha,12alpha,24-Tetrahydroxy-5beta-cholestanoyl-CoA + NAD+ ⇌ 3alpha,7alpha,12alpha-trihydroxy-24-oxo-5beta-cholestan-26-oyl-CoA(4-) + H+ + NADH in the cytoplasm. rxn03289, encoded by HK47_RS12865 or HK47_RS16405 or WP_071526697.1 or HK47_RS13655.
- H2O + Taurodeoxycholic acid → deoxycholic acid + Taurine in the periplasm. Taurodeoxycholate hydrolysis by bile salt hydrolase (EC 3.5.1.24), periplasmatic, no gene assigned.

Genes: HK47_RS12865, HK47_RS16405, WP_071526697.1, HK47_RS13655